One subsystem of AGORA2 Klebsiella pneumoniae JH1, a genome-scale metabolic model of Klebsiella pneumoniae JH1, version 2.01: 18 reactions and 7 genes.
Reactions are grouped by the subsystem they have in other AGORA2 strains.

1. Hydrolysis of L-alanyl-L-aspartate, EC 3.4.11.23
   L-alanyl-L-aspartate + H2O <=> L-alanine + L-aspartate  (cytoplasm)
   Genes: JH1_RS0125030 or JH1_RS0110055 or JH1_RS0124300 or JH1_RS0122855 or JH1_RS0121730 or JH1_RS0108770 or WP_004185110.1 or JH1_RS0121730
   MetaNetX MNXR63966

2. Hydrolysis of L-alanyl-L-glutamine, EC 3.4.11.23
   L-alanyl-L-glutamine + H2O <=> L-alanine + L-glutamine  (cytoplasm)
   Genes: JH1_RS0125030 or JH1_RS0110055 or JH1_RS0124300 or JH1_RS0122855 or JH1_RS0121730 or WP_004185110.1 or JH1_RS0108770 or JH1_RS0121730
   MetaNetX MNXR63967

3. Hydrolysis of L-alanyl-L-glutamate, EC 3.4.11.23
   L-alanyl-L-glutamate + H2O <=> L-alanine + L-glutamate  (cytoplasm)
   Genes: JH1_RS0125030 or JH1_RS0110055 or JH1_RS0124300 or JH1_RS0122855 or JH1_RS0121730 or WP_004185110.1 or JH1_RS0108770 or JH1_RS0121730
   MetaNetX MNXR46338

4. Hydrolysis of L-alanylglycine, EC 3.4.11.23
   L-alanylglycine + H2O <=> L-alanine + Glycine  (cytoplasm)
   Genes: JH1_RS0125030 or JH1_RS0110055 or JH1_RS0124300 or JH1_RS0122855 or JH1_RS0121730 or WP_004185110.1 or JH1_RS0108770 or JH1_RS0121730
   MetaNetX MNXR63968

5. Hydrolysis of L-alanyl-L-histidine, EC 3.4.11.23
   L-alanyl-L-histidine + H2O <=> L-alanine + L-histidine  (cytoplasm)
   Genes: JH1_RS0125030 or JH1_RS0110055 or JH1_RS0124300 or JH1_RS0122855 or JH1_RS0121730 or WP_004185110.1 or JH1_RS0108770 or JH1_RS0121730
   MetaNetX MNXR63969

6. Hydrolysis of L-alanyl-L-leucine, EC 3.4.11.23
   L-alanyl-L-leucine + H2O <=> L-alanine + L-leucine  (cytoplasm)
   Genes: JH1_RS0125030 or JH1_RS0110055 or JH1_RS0124300 or JH1_RS0122855 or JH1_RS0121730 or JH1_RS0108770 or WP_004185110.1 or JH1_RS0121730
   MetaNetX MNXR14387

7. Hydrolysis of L-alanyl-L-threonine, EC 3.4.11.23
   L-alanyl-L-threonine + H2O <=> L-alanine + L-threonine  (cytoplasm)
   Genes: JH1_RS0125030 or JH1_RS0110055 or JH1_RS0124300 or JH1_RS0122855 or JH1_RS0121730 or WP_004185110.1 or JH1_RS0108770 or JH1_RS0121730
   MetaNetX MNXR80879

8. Hydrolysis of L-methionyl-L-alanine, EC 3.4.11.23
   H2O + L-methionyl-L-alanine <=> L-alanine + L-methionine  (cytoplasm)
   Genes: JH1_RS0125030 or JH1_RS0110055 or JH1_RS0124300 or JH1_RS0122855 or JH1_RS0121730 or JH1_RS0108770 or WP_004185110.1 or JH1_RS0121730
   MetaNetX MNXR80876

9. Hydrolysis of Glycyl-L-methionine, EC 3.4.11.23
   Glycyl-L-methionine + H2O <=> Glycine + L-methionine  (cytoplasm)
   Genes: JH1_RS0125030 or JH1_RS0110055 or JH1_RS0124300 or JH1_RS0122855 or JH1_RS0121730 or WP_004185110.1 or JH1_RS0108770 or JH1_RS0121730
   MetaNetX MNXR63965

10. Hydrolysis of Glycyl-L-asparagine, EC 3.4.11.23
   Glycyl-L-asparagine + H2O <=> L-asparagine + Glycine  (cytoplasm)
   Genes: JH1_RS0125030 or JH1_RS0110055 or JH1_RS0124300 or JH1_RS0122855 or JH1_RS0121730 or WP_004185110.1 or JH1_RS0108770 or JH1_RS0121730
   MetaNetX MNXR63971

11. Hydrolysis of Glycyl-L-aspartate, EC 3.4.11.23
   Glycyl-L-aspartate + H2O <=> L-aspartate + Glycine  (cytoplasm)
   Genes: JH1_RS0125030 or JH1_RS0110055 or JH1_RS0124300 or JH1_RS0122855 or JH1_RS0121730 or WP_004185110.1 or JH1_RS0108770 or JH1_RS0121730
   MetaNetX MNXR63975

12. Hydrolysis of Glycyl-L-glutamine, EC 3.4.11.23
   Glycyl-L-glutamine + H2O <=> L-glutamine + Glycine  (cytoplasm)
   Genes: JH1_RS0125030 or JH1_RS0110055 or JH1_RS0124300 or JH1_RS0122855 or JH1_RS0121730 or JH1_RS0108770 or WP_004185110.1 or JH1_RS0121730
   MetaNetX MNXR63972

13. Hydrolysis of Glycyl-L-glutamate, EC 3.4.11.23
   Glycyl-L-glutamate + H2O <=> L-glutamate + Glycine  (cytoplasm)
   Genes: JH1_RS0125030 or JH1_RS0110055 or JH1_RS0124300 or JH1_RS0122855 or JH1_RS0121730 or JH1_RS0108770 or WP_004185110.1 or JH1_RS0121730
   MetaNetX MNXR63973

14. Hydrolysis of Glycylleucine, EC 3.4.11.2
   Glycylleucine + H2O <=> Glycine + L-leucine  (cytoplasm)
   Genes: JH1_RS0125030 or JH1_RS0110055 or JH1_RS0124300 or JH1_RS0122855 or JH1_RS0121730 or JH1_RS0108770 or WP_004185110.1 or JH1_RS0121730
   MetaNetX MNXR100349

15. Hydrolysis of Glycylphenylalanine, EC 3.4.11.2
   Glycylphenylalanine + H2O <=> Glycine + L-phenylalanine  (cytoplasm)
   Genes: JH1_RS0125030 or JH1_RS0110055 or JH1_RS0124300 or JH1_RS0122855 or JH1_RS0121730 or WP_004185110.1 or JH1_RS0108770 or JH1_RS0121730
   MetaNetX MNXR100357

16. Hydrolysis of Prolylglycine, EC 3.4.13.18
   Glycylproline + H2O <=> Glycine + L-proline  (cytoplasm)
   Genes: JH1_RS0125030 or JH1_RS0110055 or JH1_RS0124300 or JH1_RS0122855 or JH1_RS0121730 or WP_004185110.1 or JH1_RS0108770 or JH1_RS0121730
   MetaNetX MNXR100360

17. Hydrolysis of Glycyl-L-tyrosine, EC 3.4.11.23
   Glycyl-L-tyrosine + H2O <=> Glycine + L-tyrosine  (cytoplasm)
   Genes: JH1_RS0125030 or JH1_RS0110055 or JH1_RS0124300 or JH1_RS0122855 or JH1_RS0121730 or JH1_RS0108770 or WP_004185110.1 or JH1_RS0121730
   MetaNetX MNXR29607

18. Gly-Cys aminopeptidase
   Gly-Cys + H2O => L-cysteine + Glycine  (cytoplasm)
   Genes: JH1_RS0125030 or JH1_RS0110055 or JH1_RS0124300 or JH1_RS0122855 or JH1_RS0121730 or WP_004185110.1 or JH1_RS0108770 or JH1_RS0121730
   MetaNetX MNXR29604

Genes: JH1_RS0125030, JH1_RS0110055, JH1_RS0124300, JH1_RS0122855, JH1_RS0121730, JH1_RS0108770, WP_004185110.1

Subsystem: Peptide metabolism